# Phosphatidylethanolamine Biosynthesis PE(22:6(4Z,7Z,10Z,13Z,16Z,19Z)/22:5(4Z,7Z,10Z,13Z,16Z)) (SMP0015833, PW016705)

Organism: Homo sapiens
Category: Metabolite Pathway / Metabolic

## Description
Phosphatidylethanolamines (PE) are a class of phospholipids that incorporate a phosphoric acid headgroup into a diacylglycerol backbone. They are the second most abundant phospholipid in eukaryotic cell membranes, and contrary to phosphatidylcholine, it is concentrated with phosphatidylserine in the cell membrane's inner leaflet. In Homo sapiens, there exist two phosphatidylethanolamine biosynthesis pathways. In the visualization, all enzymes that are dark green in colour are membrane-localized. The first pathway synthesizes phosphatidylethanolamine from ethanolamine via the Kennedy pathway. First, the cytosol-localized enzyme choline/ethanolamine kinase catalyzes the conversion of choline into phosphocholine. Second, choline-phosphate cytidylyltransferase, localized to the endoplasmic reticulum membrane, catalyzes the conversion of phosphocholine to CDP-choline. Last, choline/ethanolaminephosphotransferase catalyzes phosphatidylcholine biosynthesis from CDP-choline. It requires either magnesium or manganese ions as cofactors. Phosphatidylethanolamine is also synthesized from phosphatidylserine at the mitochondrial inner membrane by phosphatidylserine decarboxylase. Phosphatidylserine, itself, is synthesized using a base-exchange reaction with phosphatidylcholine. This reaction is catalyzed by phosphatidylserine synthase which is located in the endoplasmic reticulum membrane.

## Proteins
Phosphatidylserine synthase 1 (PTDSS1, P48651); Phosphatidylserine decarboxylase proenzyme (PISD, Q9UG56); Ethanolamine-phosphate cytidylyltransferase (PCYT2, Q99447); Choline/ethanolaminephosphotransferase 1 (CEPT1, Q9Y6K0); Choline kinase alpha (CHKA, P35790)

## Metabolites
Adenosine diphosphate; Adenosine triphosphate; CDP-Ethanolamine; Carbon dioxide; Choline; Cytidine monophosphate; Cytidine triphosphate; DG(22:6(4Z,7Z,10Z,13Z,16Z,19Z)/22:5(4Z,7Z,10Z,13Z,16Z)/0:0); Ethanolamine; Hydrogen Ion; L-Serine; O-Phosphoethanolamine; PC(22:6(4Z,7Z,10Z,13Z,16Z,19Z)/22:5(4Z,7Z,10Z,13Z,16Z)); PE(22:6(4Z,7Z,10Z,13Z,16Z,19Z)/22:5(4Z,7Z,10Z,13Z,16Z)); PS(22:6(4Z,7Z,10Z,13Z,16Z,19Z)/22:5(4Z,7Z,10Z,13Z,16Z)); Pyrophosphate

## Reactions
1. Ethanolamine + Adenosine triphosphate => Adenosine diphosphate + Hydrogen Ion + O-Phosphoethanolamine; catalysed by Choline kinase alpha (CHKA); EC 2.7.1.82
2. Cytidine triphosphate + O-Phosphoethanolamine => CDP-Ethanolamine + Pyrophosphate; catalysed by Ethanolamine-phosphate cytidylyltransferase (PCYT2); EC 2.7.7.14
3. CDP-Ethanolamine + DG(22:6(4Z,7Z,10Z,13Z,16Z,19Z)/22:5(4Z,7Z,10Z,13Z,16Z)/0:0) => Cytidine monophosphate + PE(22:6(4Z,7Z,10Z,13Z,16Z,19Z)/22:5(4Z,7Z,10Z,13Z,16Z)); catalysed by Choline/ethanolaminephosphotransferase 1 (CEPT1)
4. PC(22:6(4Z,7Z,10Z,13Z,16Z,19Z)/22:5(4Z,7Z,10Z,13Z,16Z)) + L-Serine => Choline + PS(22:6(4Z,7Z,10Z,13Z,16Z,19Z)/22:5(4Z,7Z,10Z,13Z,16Z)); catalysed by Phosphatidylserine synthase 1 (PTDSS1); EC 2.7.8.-
5. PS(22:6(4Z,7Z,10Z,13Z,16Z,19Z)/22:5(4Z,7Z,10Z,13Z,16Z)) => PE(22:6(4Z,7Z,10Z,13Z,16Z,19Z)/22:5(4Z,7Z,10Z,13Z,16Z)) + Carbon dioxide; catalysed by Phosphatidylserine decarboxylase proenzyme (PISD)

## Linked pathways
Phosphatidylcholine Biosynthesis via PC(22:6(4Z,7Z,10Z,13Z,16Z,19Z)/22:5(4Z,7Z,10Z,13Z,16Z))

## References
PMID 22791820, PMID 10893425, PMID 19915674, PMID 1618328, PMID 16554811, PMID 15489334, PMID 9083101, PMID 14702039